Glycolysis/gluconeogenesis in Helicobacter pylori Hp H 30
Subsystem of AGORA2 Helicobacter pylori Hp H 30, a genome-scale metabolic model of Helicobacter pylori Hp H 30, version 2.01. It holds 20 reactions and 19 genes.
Reactions are grouped by the subsystem they have in other AGORA2 strains.

- Ethanol + NAD+ <=> Acetaldehyde + H+ + NADH in the cytoplasm. alcohol dehydrogenase (ethanol) (EC 1.1.1.1, 1.1.1.71), encoded by AYS27_RS07725 or AYS27_RS02600 or AYS27_RS07725 or AYS27_RS02600.
- D-Glycerate 2-phosphate <=> H2O + Phosphoenolpyruvate in the cytoplasm. Enolase (EC 4.2.1.11), encoded by 992043.3.242_3.peg.
- D-Fructose 1,6-bisphosphate <=> Dihydroxyacetone phosphate + Glyceraldehyde 3-phosphate in the cytoplasm. Fructose-Bisphosphate Aldolase (EC 4.1.2.13), encoded by 992043.3.262_5.peg.
- Dihydroxyacetone phosphate <=> Glyceraldehyde 3-phosphate in the cytoplasm. Triose-Phosphate Isomerase (EC 5.3.1.1), encoded by 992043.3.280_45.peg.
- Glyceraldehyde 3-phosphate + NAD+ + phosphate <=> 3-Phospho-D-glyceroyl phosphate + H+ + NADH in the cytoplasm. Glyceraldehyde-3-Phosphate Dehydrogenase (EC 1.2.1.12, 1.2.1.59), encoded by 992043.3.1130_11.peg or 992043.3.1456_11.peg.
- 3-Phospho-D-glyceroyl phosphate <=> 2,3-bisphosphonato-D-glycerate(5-) + H+ in the cytoplasm. Diphosphoglyceromutase (EC 5.4.2.4), encoded by AYS27_RS06620.
- 3-Phospho-D-glycerate + ATP <=> 3-Phospho-D-glyceroyl phosphate + ADP in the cytoplasm. Phosphoglycerate Kinase (EC 2.7.2.3), encoded by 992043.3.1455_30.peg.
- D-Fructose 1,6-bisphosphate + H2O => D-Fructose 6-phosphate + phosphate in the cytoplasm. Fructose-Bisphosphatase (EC 3.1.3.11), encoded by 992043.3.904_8.peg.
- beta-D-glucose 6-phosphate <=> D-Fructose 6-phosphate in the cytoplasm. beta-D-Glucose 6-phosphate ketol-isomerase (EC 5.3.1.9), encoded by WP_000957613.1 or AYS27_RS06050.
- D-Glucose 6-phosphate <=> D-Fructose 6-phosphate in the cytoplasm. Glucose-6-Phosphate Isomerase (EC 5.3.1.9), encoded by 992043.3.1273_27.peg.
- ATP + D-glucose => ADP + D-Glucose 6-phosphate + H+ in the cytoplasm. Hexokinase (D-Glucose:ATP) (EC 2.7.1.1, 2.7.1.2), encoded by WP_001126897.1 or AYS27_RS02605.
- D-Glucose 6-phosphate <=> beta-D-glucose 6-phosphate in the cytoplasm. alpha-D-Glucose 6-phosphate ketol-isomerase (EC 5.3.1.9), encoded by WP_000957613.1 or AYS27_RS06050.
- D-Glucose 1-phosphate <=> D-Glucose 6-phosphate in the cytoplasm. Phosphoglucomutase (EC 5.4.2.2, 5.4.2.5, 5.4.2.8), encoded by AYS27_RS06620.
- ATP + beta D-glucose => ADP + beta-D-glucose 6-phosphate + H+ in the cytoplasm. ATPD-glucose 6-phosphotransferase (EC 2.7.1.1), encoded by AYS27_RS02605 or WP_001126897.1.
- ATP + D-Tagatose 6-phosphate => ADP + H+ + D-Tagatose 1,6-biphosphate in the cytoplasm. Phosphofructokinase (EC 2.7.1.11), encoded by WP_001880914.1.
- D-Glycerate 2-phosphate <=> 3-Phospho-D-glycerate in the cytoplasm. Phosphoglycerate Mutase (EC 5.4.2.1, 5.4.2.11, 5.4.2.12), encoded by 992043.3.1184_34.peg.
- ATP + H2O + Pyruvate => AMP + 2 H+ + Phosphoenolpyruvate + phosphate in the cytoplasm. phosphoenolpyruvate synthase (EC 2.7.9.2), encoded by AYS27_RS00980 or WP_001269130.1.
- H+ + lipoamide + Pyruvate => S-Acetyldihydrolipoamide + CO2 in the cytoplasm. pyruvate dehydrogenase (lipoamide) (EC 1.2.4.1), no gene assigned.
- S-Acetyldihydrolipoamide + CoA <=> Acetyl-CoA + dihydrolipoamide in the cytoplasm. pyruvate dehydrogenase (dihydrolipoamide) reversible (EC 2.3.1.12), no gene assigned.
- dihydrolipoamide + NAD+ => H+ + lipoamide + NADH in the cytoplasm. pyruvate dehydrogenase (dihydrolipoamide dehydrogenase) (EC 1.8.1.4), no gene assigned.